Acylglycerides metabolism in Homo sapiens
Subsystem of blankName (saracardoso/Metabolic_Models), a genome-scale metabolic model of Homo sapiens. It holds 21 reactions and 39 genes.

- chylomicron => chylomicron remnant + 77243 TAG-chylomicron pool in the extracellular. MAR00001 (EC 3.1.1.34, 3.1.1.23), encoded by MGLL or ABHD12 or SDC1 or HSPG2 or ABHD6 or LPL or GPIHBP1. PMID 3942763, 1279089, 5057882, 8728311, 16200213. Closed in the default model.
- H2O + TAG-chylomicron pool => 1,2-diacylglycerol-chylomicron pool + fatty acid-chylomicron pool in the extracellular. MAR00002 (EC 3.1.1.34), encoded by LPL. Closed in the default model.
- 1,2-diacylglycerol-chylomicron pool + H2O => 1-acylglycerol-chylomicron pool + fatty acid-chylomicron pool in the extracellular. MAR00003 (EC 3.1.1.3), encoded by PNPLA4 or LIPE or PNPLA3 or LIPG or AADAC or DAGLA or DAGLB or LIPC or CEL or PNLIP or PNPLA2 or LIPF or PNLIPRP1 or PNLIPRP3 or PNLIPRP2. PMID 11040182, 1379598, 11812220, 15224187. Closed in the default model.
- 1-acylglycerol-chylomicron pool + H2O => glycerol + fatty acid-chylomicron pool in the cytosol. MAR00005 (EC 3.1.1.23), encoded by MGLL or ABHD12 or ABHD6. PMID 2318975, 15272052, 8526865, 889853, 9341166.
- FAD + sn-glycerol-3-phosphate => DHAP + FADH2 in the mitochondria. MAR00449 (EC 1.1.5.3), encoded by GPD2. PMID 7821823, 8687421, 8163052. Closed in the default model.
- 1,2-diacylglycerol-LD-PI pool + H2O => 1-acylglycerol-LD-PI pool + H+ + fatty acid pool in the cytosol. MAR00668 (EC 3.1.1.3), encoded by PNPLA4 or LIPE or PNPLA3 or LIPG or AADAC or DAGLA or DAGLB or LIPC or CEL or PNLIP or PNPLA2 or LIPF or PNLIPRP1 or PNLIPRP3 or PNLIPRP2. PMID 11812220, 15224187.
- 1-acylglycerol-LD-PI pool + H2O => glycerol + H+ + fatty acid pool in the cytosol. MAR00683 (EC 3.1.1.23), encoded by MGLL or ABHD12 or ABHD6. PMID 15272052, 8526865, 889853, 9341166.
- 1,2-diacylglycerol-LD-PC pool + H2O => 1-acylglycerol-LD-PC pool + H+ + fatty acid pool in the cytosol. MAR00669 (EC 3.1.1.3), encoded by PNPLA4 or LIPE or PNPLA3 or LIPG or AADAC or DAGLA or DAGLB or LIPC or CEL or PNLIP or PNPLA2 or LIPF or PNLIPRP1 or PNLIPRP3 or PNLIPRP2. PMID 11812220, 15224187.
- 1-acylglycerol-LD-PC pool + H2O => glycerol + H+ + fatty acid pool in the cytosol. MAR00680 (EC 3.1.1.23), encoded by MGLL or ABHD12 or ABHD6. PMID 15272052, 8526865, 889853, 9341166.
- 1,2-diacylglycerol-LD-PE pool + H2O => 1-acylglycerol-LD-PE pool + H+ + fatty acid pool in the cytosol. MAR00670 (EC 3.1.1.3), encoded by PNPLA4 or LIPE or PNPLA3 or LIPG or AADAC or DAGLA or DAGLB or LIPC or CEL or PNLIP or PNPLA2 or LIPF or PNLIPRP1 or PNLIPRP3 or PNLIPRP2. PMID 11812220, 15224187.
- 1-acylglycerol-LD-PE pool + H2O => glycerol + H+ + fatty acid pool in the cytosol. MAR00681 (EC 3.1.1.23), encoded by MGLL or ABHD12 or ABHD6. PMID 15272052, 8526865, 889853, 9341166.
- 1,2-diacylglycerol-LD-PS pool + H2O => 1-acylglycerol-LD-PS pool + H+ + fatty acid pool in the cytosol. MAR00671 (EC 3.1.1.3), encoded by PNPLA4 or LIPE or PNPLA3 or LIPG or AADAC or DAGLA or DAGLB or LIPC or CEL or PNLIP or PNPLA2 or LIPF or PNLIPRP1 or PNLIPRP3 or PNLIPRP2. PMID 11812220, 15224187.
- 1-acylglycerol-LD-PS pool + H2O => glycerol + H+ + fatty acid pool in the cytosol. MAR00682 (EC 3.1.1.23), encoded by MGLL or ABHD12 or ABHD6. PMID 15272052, 8526865, 889853, 9341166.
- 1,2-diacylglycerol-LD-SM pool + H2O => 1-acylglycerol-LD-SM pool + H+ + fatty acid pool in the cytosol. MAR00672 (EC 3.1.1.3), encoded by PNPLA4 or LIPE or PNPLA3 or LIPG or AADAC or DAGLA or DAGLB or LIPC or CEL or PNLIP or PNPLA2 or LIPF or PNLIPRP1 or PNLIPRP3 or PNLIPRP2. PMID 11812220, 15224187.
- 1-acylglycerol-LD-SM pool + H2O => glycerol + H+ + fatty acid pool in the cytosol. MAR00684 (EC 3.1.1.23), encoded by MGLL or ABHD12 or ABHD6. PMID 15272052, 8526865, 889853, 9341166.
- DHAP + acyl-CoA pool => acylglycerone-phosphate + CoA in the cytosol. MAR07588 (EC 2.3.1.42), encoded by GNPAT. Closed in the default model.
- 1,2-diacylglycerol-LD-TAG pool + ATP => ADP + H+ + phosphatidate-LD-TAG pool in the cytosol. MAR00604 (EC 2.7.1.107), encoded by DGKG or DGKA or DGKD or DGKH or DGKB or DGKQ or DGKZ or DGKE or DGKI or DGKK. Closed in the default model.
- 1,2-diacylglycerol-LD-TAG pool + acyl-CoA pool => CoA + TAG-LD pool in the cytosol. MAR00605 (EC 2.3.1.20, 2.3.1.22), encoded by DGAT2 or MOGAT3 or MOGAT1 or MOGAT2 or DGAT1. PMID 9789033. Closed in the default model.
- H2O + TAG-LD pool => 1,2-diacylglycerol-LD-TAG pool + H+ + fatty acid pool in the cytosol. MAR00665 (EC 3.1.1.3), encoded by PNPLA4 or LIPE or PNPLA3 or LIPG or AADAC or DAGLA or DAGLB or LIPC or CEL or PNLIP or PNPLA2 or LIPF or PNLIPRP1 or PNLIPRP3 or PNLIPRP2. PMID 11812220, 15224187. Closed in the default model.
- 1,2-diacylglycerol-LD-TAG pool + H2O => 1-acylglycerol-LD-TG1 pool + H+ + fatty acid pool in the cytosol. MAR00667 (EC 3.1.1.3), encoded by PNPLA4 or LIPE or PNPLA3 or LIPG or AADAC or DAGLA or DAGLB or LIPC or CEL or PNLIP or PNPLA2 or LIPF or PNLIPRP1 or PNLIPRP3 or PNLIPRP2. PMID 11812220, 15224187.
- 1-acylglycerol-LD-TG1 pool + H2O => glycerol + H+ + fatty acid pool in the cytosol. MAR00679 (EC 3.1.1.23), encoded by MGLL or ABHD12 or ABHD6. PMID 15272052, 8526865, 889853, 9341166.